KBase model GCF_000959245.1: Peptidoglycan biosynthesis
Organism: Burkholderia ubonensis MSMB22
7 reactions and 6 genes.
The model file names no subsystems; reactions are grouped by the subsystem or pathway that their identifiers have in BiGG, VMH, KEGG or MetaCyc, so a group may be only a fragment of its pathway.

1. Undecaprenyl-diphosphate phosphohydrolase (rxn03901_c0), EC 3.6.1.27
   H2O + Bactoprenyl diphosphate -> Phosphate + 2 H+ + Undecaprenylphosphate  (cytosol)
   Genes: BW23_RS16980 and BW23_RS18995
   KEGG R05627

2. UDPMurAc(oyl-L-Ala-D-gamma-Glu-L-Lys-D-Ala-D-Ala):undecaprenyl-phosphate phospho-N-acetylmuramoyl-pentapeptide-transferase (rxn03903_c0), EC 2.7.8.13
   Undecaprenylphosphate + UDPMurAc(oyl-L-Ala-D-gamma-Glu-L-Lys-D-Ala-D-Ala) <-> UMP + MurAc(oyl-L-Ala-D-gamma-Glu-L-Lys-D-Ala-D-Ala)-diphospho- undecaprenol  (cytosol)
   Genes: BW23_RS20880
   KEGG R05629

3. UDP-N-acetylmuramoyl-L-alanyl-gamma-D-glutamyl-meso-2,6-diaminopimeloyl-D-alanyl-D-alanine:undecaprenyl-phosphate phospho-N-acetylmuramoyl-pentapeptide-transferase (rxn03904_c0), EC 2.7.8.13
   Undecaprenylphosphate + UDP-N-acetylmuramoyl-L-alanyl-D-glutamyl-6-carboxy-L-lysyl-D-alanyl- D-alanine <-> UMP + Undecaprenyl-diphospho-N-acetylmuramoyl-L-alanyl-D-glutamyl-meso-2-6-diaminopimeloyl-D-alanyl-D-alanine  (cytosol)
   Genes: BW23_RS20880
   KEGG R05630

4. UDP-N-acetyl-D-glucosamine:undecaprenyl-diphospho-N-acetylmuramoyl-L-alanyl-gamma-D-glutamyl-meso-2,6-diaminopimeloyl-D-alanyl-D-alanine 4-beta-N-acetylglucosaminlytransferase (rxn03408_c0), EC 2.4.1.227
   UDP-N-acetylglucosamine + Undecaprenyl-diphospho-N-acetylmuramoyl-L-alanyl-D-glutamyl-meso-2-6-diaminopimeloyl-D-alanyl-D-alanine <-> UDP + Undecaprenyl-diphospho-N-acetylmuramoyl--N-acetylglucosamine-L-ala-D-glu-meso-2-6-diaminopimeloyl-D-ala-D-ala  (cytosol)
   Genes: BW23_RS20865
   KEGG R05032

5. Undecaprenyl-diphospho-N-acetylmuramoyl-(N-acetylglucosamine)- (rxn03409_c0), EC 6.3.1.2
   ATP + NH3 + Undecaprenyl-diphospho-N-acetylmuramoyl--N-acetylglucosamine-L-ala-D-glu-meso-2-6-diaminopimeloyl-D-ala-D-ala -> ADP + Phosphate + H+ + Undecaprenyl-diphospho-N-acetylmuramoyl-(N-acetylglucosamine)-L-alanyl-D-glutaminyl-meso-2,6-diaminopimeloyl-D-alanyl-D-alanine  (cytosol)
   Genes: BW23_RS01205 and BW23_RS28715

6. UDP-N-acetyl-D-glucosamine:N-acetyl-alpha-D-muramyl(oyl-L-Ala-gamma-D-Glu-L-Lys-D-Ala-D-Ala)-diphosphoundecaprenol 4-beta-N-acetylglucosaminlytransferase (rxn03933_c0), EC 2.4.1.227
   UDP-N-acetylglucosamine + MurAc(oyl-L-Ala-D-gamma-Glu-L-Lys-D-Ala-D-Ala)-diphospho- undecaprenol <-> UDP + Undecaprenyl-diphospho-N-acetylmuramoyl-(N-acetylglucosamine)-L-alanyl-gamma-D-glutamyl-L-lysyl-D-alanyl-D-alanine  (cytosol)
   Genes: BW23_RS20865
   KEGG R05662

7. Undecaprenyl-diphospho-N-acetylmuramoyl-(N-acetylglucosamine)-L-alanyl-gamma-D-glutamyl-L-lysyl-D-alanyl-D-alanine:ammonia ligase (ADP-forming) (rxn03407_c0), EC 6.3.5.-
   ATP + NH3 + Undecaprenyl-diphospho-N-acetylmuramoyl-(N-acetylglucosamine)-L-alanyl-gamma-D-glutamyl-L-lysyl-D-alanyl-D-alanine -> ADP + Phosphate + H+ + Undecaprenyl-diphospho-N-acetylmuramoyl-(N-acetylglucosamine)-L-alanyl-D-isoglutaminyl-L-lysyl-D-alanyl-D-alanine  (cytosol)
   Genes: BW23_RS01205 and BW23_RS28715
   KEGG R05030

Genes: BW23_RS20865, BW23_RS20880, BW23_RS01205, BW23_RS28715, BW23_RS16980, BW23_RS18995